Folate Metabolism in Pseudomonas putida KT2440
Subsystem of m9-EX_ttdca_e:3.19-myristic_acidContext_Model (extrevaro/e-merlin), a genome-scale metabolic model of Pseudomonas putida KT2440. It holds 9 reactions and 20 genes.
The model file names no subsystems; reactions are grouped by the subsystem or pathway that their identifiers have in BiGG, VMH, KEGG or MetaCyc, so a group may be only a fragment of its pathway.

reaction | equation | compartment | EC | gene rule | PMID
GCALDD: Glycolaldehyde dehydrogenase | Glycolaldehyde + H2O + Nicotinamide adenine dinucleotide => 2 H+ + Glycolate C2H3O3 + Nicotinamide adenine dinucleotide - reduced | cytosol | 1.2.1.21 | PP_0545 or PP_2680 | -
HPPK: 2-amino-4-hydroxy-6-hydroxymethyldihydropteridine diphosphokinase | 2 Amino 4 hydroxy 6 hydroxymethyl 7 8 dihydropteridine C7H9N5O2 + ATP C10H12N5O13P3 => 2 Amino 4 hydroxy 6 hydroxymethyl 7 8 dihydropteridine diphosphate C7H8N5O8P2 + AMP C10H12N5O7P + H+ | cytosol | - | PP_0393 or PP_4698 | -
FTHFCL: 5 formethyltetrahydrofolate cyclo ligase | 5-Formyltetrahydrofolate + ATP C10H12N5O13P3 => ADP C10H12N5O10P2 + 5,10-Methenyltetrahydrofolate + Phosphate | cytosol | 6.3.3.2 | PP_5203 | -
MTHFC: Methenyltetrahydrofolate cyclohydrolase | H2O + 5,10-Methenyltetrahydrofolate <=> 10-Formyltetrahydrofolate + H+ | cytosol | 1.5.1.15, 3.5.4.9 | PP_1945 or PP_2265 | -
FTHFD: Formyltetrahydrofolate deformylase | 10-Formyltetrahydrofolate + H2O => Formate + H+ + 5,6,7,8-Tetrahydrofolate | cytosol | 3.5.1.10 | PP_0327 or PP_1367 or PP_1943 | -
GLYCL: Glycine Cleavage System | Glycine + Nicotinamide adenine dinucleotide + 5,6,7,8-Tetrahydrofolate => CO2 + 5,10-Methylenetetrahydrofolate + Nicotinamide adenine dinucleotide - reduced + Ammonium | cytosol | 1.4.4.2, 1.8.1.4, 2.1.2.10 | (PP_0986 and PP_0988 and PP_0989 and PP_4187) or (PP_4187 and PP_5192 and PP_5193 and PP_5194) | -
MTHFD: Methylenetetrahydrofolate dehydrogenase (NADP) | 5,10-Methylenetetrahydrofolate + Nicotinamide adenine dinucleotide phosphate <=> 5,10-Methenyltetrahydrofolate + Nicotinamide adenine dinucleotide phosphate - reduced | cytosol | 1.5.1.5 | PP_1945 or PP_2265 | -
THFAT: Tetrahydrofolate aminomethyltransferase | H2O + 5,10-Methenyltetrahydrofolate => 5-Formyltetrahydrofolate + H+ | cytosol | 2.1.2.10 | PP_0322 or PP_0671 | -
MTHFR2: 5,10-methylenetetrahydrofolate reductase (NADH) | 2 H+ + 5,10-Methylenetetrahydrofolate + Nicotinamide adenine dinucleotide - reduced => 5-Methyltetrahydrofolate + Nicotinamide adenine dinucleotide | cytosol | 1.5.1.20 | PP_4977 | -

Genes: PP_5203, PP_0327, PP_1367, PP_1943, PP_0545, PP_2680, PP_0986, PP_0988, PP_0989, PP_4187, PP_5192, PP_5193, PP_5194, PP_0393, PP_4698, PP_1945, PP_2265, PP_4977, PP_0322, PP_0671